# Nucleotide metabolism - Devosia rhizosphaerae
KEGG pathway dri01232
Organism: Devosia rhizosphaerae (Prokaryotes > Bacteria > Alphaproteobacteria > Devosia)
The steps and any description are KEGG's general ones. This genome's genes are matched to them by orthology.
Only part of this genome's gene assignments is listed here.
Class: Pathway map

Guanine ribonucleotide biosynthesis, IMP => GDP,GTP (module M00050, complete in this genome):
Step 1: IMP => Xanthosine 5'-phosphate. IMP + NAD+ + H2O <=> Xanthosine 5'-phosphate + NADH + H+ (R01130, EC 1.1.1.205). Catalysed by IMP dehydrogenase: guaB (QOV41_14480).
Step 2: Xanthosine 5'-phosphate => GMP. ATP + Xanthosine 5'-phosphate + Ammonia <=> AMP + Diphosphate + GMP (R01230, EC 6.3.5.2). Catalysed by GMP synthase (glutamine-hydrolysing): guaA (QOV41_14430). Alternatively: ATP + Xanthosine 5'-phosphate + L-Glutamine + H2O <=> AMP + Diphosphate + GMP + L-Glutamate (R01231, EC 6.3.5.2). Catalysed by GMP synthase (glutamine-hydrolysing): guaA.
Step 3: GMP <=> GDP. ATP + GMP <=> ADP + GDP (R00332, EC 2.7.4.8). Catalysed by guanylate kinase: gmk (QOV41_14335).
Step 4: GDP <=> GTP. ATP + GDP <=> ADP + GTP (R00330, EC 2.7.4.6). Catalysed by nucleoside-diphosphate kinase: ndk (QOV41_14260).

Adenine ribonucleotide biosynthesis, IMP => ADP,ATP (module M00049, complete in this genome):
Step 1: IMP => N6-(1,2-Dicarboxyethyl)-AMP. Reaction R01135.
Step 2: N6-(1,2-Dicarboxyethyl)-AMP => AMP. N6-(1,2-Dicarboxyethyl)-AMP <=> Fumarate + AMP (R01083, EC 4.3.2.2). Catalysed by adenylosuccinate lyase: purB (QOV41_08155).
Step 3: AMP <=> ADP. Reaction R00127 or R00333.
Step 4: ADP <=> ATP. ATP + NDP <=> ADP + Nucleoside triphosphate (R00331, EC 2.7.4.6). Catalysed by nucleoside-diphosphate kinase: ndk.

Deoxyribonucleotide biosynthesis, ADP/GDP/CDP/UDP => dATP/dGTP/dCTP/dUTP (module M00053, partly present):
Step 1: ADP => dADP. Reaction R02017.
Step 2: dADP <=> dATP. ATP + dADP <=> ADP + dATP (R01137, EC 2.7.4.6). Catalysed by nucleoside-diphosphate kinase: ndk.
Step 3: New starting compound: GDP => dGDP. Reaction R02019.
Step 4: dGDP <=> dGTP. ATP + dGDP <=> ADP + dGTP (R01857, EC 2.7.4.6). Catalysed by nucleoside-diphosphate kinase: ndk.
Step 5: New starting compound: CDP => dCDP. Reaction R02024.
Step 6: dCDP <=> dCTP. ATP + dCDP <=> ADP + dCTP (R02326, EC 2.7.4.6). Catalysed by nucleoside-diphosphate kinase: ndk.
Step 7: New starting compound: UDP <=> dUDP. Reaction R02018.
Step 8: dUDP <=> dUTP. ATP + dUDP <=> ADP + dUTP (R02331, EC 2.7.4.6). Catalysed by nucleoside-diphosphate kinase: ndk.

Pyrimidine deoxyribonucleotide biosynthesis, UDP => dTTP (module M00938, partly present):
Step 1: UDP <=> dUDP. Reaction R02018.
Step 2: dUDP <=> dUTP. Reaction R02331 (ndk), as in step 8 of module M00053.
Step 3: dUTP => dUMP. dUTP + H2O <=> dUMP + Diphosphate (R02100, EC 3.6.1.23). Catalysed by dUTP diphosphatase: dut (QOV41_00160).
Step 4: dUMP => dTMP. Reaction R02101 or R06613.
Step 5: dTMP => dTDP. ATP + dTMP <=> ADP + dTDP (R02094, EC 2.7.4.9). Catalysed by dTMP kinase: tmk (QOV41_11010).
Step 6: dTDP <=> dTTP. ATP + dTDP <=> ADP + dTTP (R02093, EC 2.7.4.6). Catalysed by nucleoside-diphosphate kinase: ndk.

Adenine ribonucleotide degradation, AMP => Urate (module M00958, partly present):
Step 1: AMP => IMP. Reaction R00181.
Step 2: IMP => Inosine. IMP + H2O <=> Inosine + Orthophosphate (R01126, EC 3.1.3.5). Catalysed by 5'/3'-nucleotidase: surE (QOV41_11790).
Step 3: From the substrate of step 1: AMP => Adenosine. AMP + H2O <=> Adenosine + Orthophosphate (R00183, EC 3.1.3.5). Catalysed by 5'/3'-nucleotidase: surE.
Step 4: Adenosine => Inosine. Adenosine + H2O <=> Inosine + Ammonia (R01560, EC 3.5.4.4). Catalysed by purine-nucleoside/S-methyl-5'-thioadenosine phosphorylase / adenosine deaminase: pgeF (QOV41_05750).
Step 5: Inosine <=> Hypoxanthine. Inosine + Orthophosphate <=> Hypoxanthine + alpha-D-Ribose 1-phosphate (R01863, EC 2.4.2.1). Catalysed by purine-nucleoside phosphorylase: deoD (QOV41_01565); purine-nucleoside/S-methyl-5'-thioadenosine phosphorylase / adenosine deaminase: pgeF.
Step 6: Hypoxanthine => Xanthine. Reaction R01768 or R01769.
Step 7: Xanthine => Urate. Reaction R02103 or R02107.

Pyrimidine ribonucleotide biosynthesis, UMP => UDP/UTP,CDP/CTP (module M00052, partly present):
Step 1: UMP <=> UDP. ATP + UMP <=> ADP + UDP (R00158, EC 2.7.4.22). Catalysed by uridylate kinase: pyrH (QOV41_10795).
Step 2: UDP <=> UTP. ATP + UDP <=> ADP + UTP (R00156, EC 2.7.4.6). Catalysed by nucleoside-diphosphate kinase: ndk.
Step 3: UTP => CTP. Reaction R00571 or R00573.
Step 4: CTP <=> CDP. ATP + CDP <=> ADP + CTP (R00570, EC 2.7.4.6). Catalysed by nucleoside-diphosphate kinase: ndk.

Guanine ribonucleotide degradation, GMP => Urate (module M00959, partly present):
Step 1: GMP => Guanosine. GMP + H2O <=> Guanosine + Orthophosphate (R01227, EC 3.1.3.5). Catalysed by 5'/3'-nucleotidase: surE.
Step 2: Guanosine <=> Guanine. Guanosine + Orthophosphate <=> Guanine + alpha-D-Ribose 1-phosphate (R02147, EC 2.4.2.1). Catalysed by purine-nucleoside phosphorylase: deoD; purine-nucleoside/S-methyl-5'-thioadenosine phosphorylase / adenosine deaminase: pgeF.
Step 3: Guanine => Xanthine. Guanine + H2O <=> Xanthine + Ammonia (R01676, EC 3.5.4.3). Catalysed by guanine deaminase: guaD (QOV41_05580).
Step 4: Xanthine => Urate. Reaction R02103 or R02107.

Further reactions:
Adenine => Hypoxanthine. Adenine + H2O <=> Hypoxanthine + Ammonia (R01244, EC 3.5.4.2). Catalysed by adenine deaminase: ade (QOV41_05595).
Hypoxanthine => IMP. IMP + Diphosphate <=> Hypoxanthine + 5-Phospho-alpha-D-ribose 1-diphosphate (R01132, EC 2.4.2.8). Catalysed by hypoxanthine phosphoribosyltransferase: hpt (QOV41_02880).
dGMP => Deoxyguanosine. dGMP + H2O <=> Deoxyguanosine + Orthophosphate (R01968, EC 3.1.3.5). Catalysed by 5'/3'-nucleotidase: surE.
Deoxyguanosine <=> Guanine. Deoxyguanosine + Orthophosphate <=> Guanine + 2-Deoxy-D-ribose 1-phosphate (R01969, EC 2.4.2.1). Catalysed by purine-nucleoside phosphorylase: deoD.
Guanine => GMP. GMP + Diphosphate <=> Guanine + 5-Phospho-alpha-D-ribose 1-diphosphate (R01229, EC 2.4.2.22, 2.4.2.8). Catalysed by hypoxanthine phosphoribosyltransferase: hpt; xanthine phosphoribosyltransferase: gpt (QOV41_08190).
dGMP <=> dGDP. ATP + dGMP <=> ADP + dGDP (R02090, EC 2.7.4.8). Catalysed by guanylate kinase: gmk.
Uracil => UMP. UMP + Diphosphate <=> Uracil + 5-Phospho-alpha-D-ribose 1-diphosphate (R00966, EC 2.4.2.9). Catalysed by uracil phosphoribosyltransferase: upp (QOV41_18045).
UMP => Uridine. UMP + H2O <=> Uridine + Orthophosphate (R00963, EC 3.1.3.5). Catalysed by 5'/3'-nucleotidase: surE.
CMP => Cytidine. CMP + H2O <=> Cytidine + Orthophosphate (R00511, EC 3.1.3.5). Catalysed by 5'/3'-nucleotidase: surE.
dUMP => dUDP. ATP + dUMP <=> ADP + dUDP (R02098, EC 2.7.4.9). Catalysed by dTMP kinase: tmk.
dUMP => Deoxyuridine. dUMP + H2O <=> Deoxyuridine + Orthophosphate (R02102, EC 3.1.3.5). Catalysed by 5'/3'-nucleotidase: surE.
dCMP => Deoxycytidine. dCMP + H2O <=> Deoxycytidine + Orthophosphate (R01664, EC 3.1.3.5). Catalysed by 5'/3'-nucleotidase: surE.
dTMP => Thymidine. dTMP + H2O <=> Thymidine + Orthophosphate (R01569, EC 3.1.3.5). Catalysed by 5'/3'-nucleotidase: surE.
Thymidine <=> Thymine. Thymidine + Orthophosphate <=> Thymine + 2-Deoxy-D-ribose 1-phosphate (R01570, EC 2.4.2.4). Catalysed by thymidine phosphorylase: deoA (QOV41_18055).
dTTP => dTMP. dTTP + H2O <=> dTMP + Diphosphate (R11323, EC 3.6.1.9). Catalysed by nucleoside triphosphate diphosphatase: mazG (QOV41_11065).
Adenosine <=> Adenine. Adenosine + Orthophosphate <=> Adenine + alpha-D-Ribose 1-phosphate (R01561, EC 2.4.2.1). Catalysed by purine-nucleoside phosphorylase: deoD; purine-nucleoside/S-methyl-5'-thioadenosine phosphorylase / adenosine deaminase: pgeF.
Xanthine => Xanthosine 5'-phosphate. Xanthosine 5'-phosphate + Diphosphate <=> Xanthine + 5-Phospho-alpha-D-ribose 1-diphosphate (R02142, EC 2.4.2.22, 2.4.2.8). Catalysed by hypoxanthine phosphoribosyltransferase: hpt; xanthine phosphoribosyltransferase: gpt.
Xanthosine 5'-phosphate => Xanthosine. Xanthosine 5'-phosphate + H2O <=> Xanthosine + Orthophosphate (R02719, EC 3.1.3.5). Catalysed by 5'/3'-nucleotidase: surE.
Xanthosine <=> Xanthine. Xanthosine + Orthophosphate <=> Xanthine + alpha-D-Ribose 1-phosphate (R02297, EC 2.4.2.1). Catalysed by purine-nucleoside phosphorylase: deoD.
ATP => AMP. ATP + H2O <=> AMP + Diphosphate (R00087, EC 3.6.1.9). Catalysed by nucleoside triphosphate diphosphatase: mazG.
GTP => GMP. GTP + H2O <=> GMP + Diphosphate (R00426, EC 3.6.1.9). Catalysed by nucleoside triphosphate diphosphatase: mazG.
UTP => UMP. UTP + H2O <=> UMP + Diphosphate (R00662, EC 3.6.1.9). Catalysed by nucleoside triphosphate diphosphatase: mazG.
CTP => CMP. CTP + H2O <=> CMP + Diphosphate (R00515, EC 3.6.1.9). Catalysed by nucleoside triphosphate diphosphatase: mazG.
dIDP <=> dITP. ATP + dIDP <=> ADP + dITP (R03530, EC 2.7.4.6). Catalysed by nucleoside-diphosphate kinase: ndk.
2'-Deoxyinosine 5'-phosphate => Deoxyinosine. 2'-Deoxyinosine 5'-phosphate + H2O <=> Deoxyinosine + Orthophosphate (R12958, EC 3.1.3.5). Catalysed by 5'/3'-nucleotidase: surE.
Deoxyinosine <=> Hypoxanthine. Deoxyinosine + Orthophosphate <=> Hypoxanthine + 2-Deoxy-D-ribose 1-phosphate (R02748, EC 2.4.2.1). Catalysed by purine-nucleoside phosphorylase: deoD.
IDP <=> ITP. ATP + IDP <=> ADP + ITP (R00722, EC 2.7.4.6). Catalysed by nucleoside-diphosphate kinase: ndk.
dAMP => Deoxyadenosine. dAMP + H2O <=> Deoxyadenosine + Orthophosphate (R02088, EC 3.1.3.5). Catalysed by 5'/3'-nucleotidase: surE.
Deoxyadenosine <=> Adenine. Deoxyadenosine + Orthophosphate <=> Adenine + 2-Deoxy-D-ribose 1-phosphate (R02557, EC 2.4.2.1). Catalysed by purine-nucleoside phosphorylase: deoD.

Modules complete in this genome:
Adenine ribonucleotide biosynthesis, IMP => ADP,ATP (M00049)
Guanine ribonucleotide biosynthesis, IMP => GDP,GTP (M00050)
